BIGb0393 (Mvgnu/glyclact): Transport, Inner Membrane (part 1 of 3)
Organism: an organism or community that the file does not name
380 reactions and 315 genes.
The model file names no subsystems; reactions are grouped by the subsystem or pathway that their identifiers have in BiGG, VMH, KEGG or MetaCyc, so a group may be only a fragment of its pathway.

- 1,2-Diacyl-sn-glycerol (ditetradecanoyl, n-C14:0) [periplasm] => 1,2-Diacyl-sn-glycerol (ditetradecanoyl, n-C14:0) [cytosol]. 1,2 diacylglycerol transport via flipping (periplasm to cytoplasm, n-C14:0), no gene assigned.
- 1,2-Diacyl-sn-glycerol (dihexadecanoyl, n-C16:0) [periplasm] => 1,2-Diacyl-sn-glycerol (dihexadecanoyl, n-C16:0) [cytosol]. 1,2 diacylglycerol transport via flipping (periplasm to cytoplasm, n-C16:0), no gene assigned.
- 1,2-Diacyl-sn-glycerol (dioctadecanoyl, n-C18:0) [periplasm] => 1,2-Diacyl-sn-glycerol (dioctadecanoyl, n-C18:0) [cytosol]. 1,2 diacylglycerol transport via flipping (periplasm to cytoplasm, n-C18:0), no gene assigned.
- 1,2-Diacyl-sn-glycerol (dioctadec-11-enoyl, n-C18:1) [periplasm] => 1,2-Diacyl-sn-glycerol (dioctadec-11-enoyl, n-C18:1) [cytosol]. 1,2 diacylglycerol transport via flipping (periplasm to cytoplasm, n-C18:1), no gene assigned.
- (R)-Propane-1,2-diol [periplasm] <=> (R)-Propane-1,2-diol [cytosol]. (R)-Propane-1,2-diol facilitated transport (periplasm), no gene assigned.
- 1,4-alpha-D-glucan [periplasm] + ATP [cytosol] + H2O [cytosol] => 1,4-alpha-D-glucan [cytosol] + ADP [cytosol] + H+ [cytosol] + Phosphate [cytosol]. 1,4-alpha-D-glucan transport via ABC system (periplasm), encoded by MLEJPJDI_04438 and MLEJPJDI_04439 and MLEJPJDI_04440 and MLEJPJDI_04441.
- 2,3-diaminopropionate [periplasm] + H+ [periplasm] => 2,3-diaminopropionate [cytosol] + H+ [cytosol]. 2,3-diaminopropionate transport in via proton symport, no gene assigned.
- 2,5-diketo-D-gluconate [periplasm] + H+ [periplasm] => 2,5-diketo-D-gluconate [cytosol] + H+ [cytosol]. 2 5 diketo D gluconate transport via proton symport  reversible  periplasm, no gene assigned.
- 2-dodecanoyl-sn-glycerol 3-phosphate [periplasm] => 2-dodecanoyl-sn-glycerol 3-phosphate [cytosol]. 2-Acyl-sn-glycero-3-phosphatidate (n-C12:0) transporter via facilitated diffusion (periplasm), encoded by MLEJPJDI_01106.
- 2-tetradec-7-enoyl-sn-glycerol 3-phosphate [periplasm] => 2-tetradec-7-enoyl-sn-glycerol 3-phosphate [cytosol]. 2-Acyl-sn-glycero-3-phosphatidate (n-C14:1) transporter via facilitated diffusion (periplasm), encoded by MLEJPJDI_01106.
- 2-hexadec-9-enoyl-sn-glycerol 3-phosphate [periplasm] => 2-hexadec-9-enoyl-sn-glycerol 3-phosphate [cytosol]. 2-Acyl-sn-glycero-3-phosphatidate (n-C16:1) transporter via facilitated diffusion (periplasm), encoded by MLEJPJDI_01106.
- 2-Acyl-sn-glycero-3-phosphoethanolamine (n-C12:0) [periplasm] => 2-Acyl-sn-glycero-3-phosphoethanolamine (n-C12:0) [cytosol]. 2-Acyl-sn-glycero-3-phosphoethanolamine (n-C12:0) transporter via facilitated diffusion (periplasm), encoded by MLEJPJDI_01106.
- 2-Acyl-sn-glycero-3-phosphoethanolamine (n-C14:0) [periplasm] => 2-Acyl-sn-glycero-3-phosphoethanolamine (n-C14:0) [cytosol]. 2-Acyl-sn-glycero-3-phosphoethanolamine (n-C14:0) transporter via facilitated diffusion (periplasm), encoded by MLEJPJDI_01106.
- 2-Acyl-sn-glycero-3-phosphoethanolamine (n-C14:1) [periplasm] => 2-Acyl-sn-glycero-3-phosphoethanolamine (n-C14:1) [cytosol]. 2-Acyl-sn-glycero-3-phosphoethanolamine (n-C14:1) transporter via facilitated diffusion (periplasm), encoded by MLEJPJDI_01106.
- 2-Acyl-sn-glycero-3-phosphoethanolamine (n-C16:0) [periplasm] => 2-Acyl-sn-glycero-3-phosphoethanolamine (n-C16:0) [cytosol]. 2-Acyl-sn-glycero-3-phosphoethanolamine (n-C16:0) transporter via facilitated diffusion (periplasm), encoded by MLEJPJDI_01106.
- 2-Acyl-sn-glycero-3-phosphoethanolamine (n-C16:1) [periplasm] => 2-Acyl-sn-glycero-3-phosphoethanolamine (n-C16:1) [cytosol]. 2-Acyl-sn-glycero-3-phosphoethanolamine (n-C16:1) transporter via facilitated diffusion (periplasm), encoded by MLEJPJDI_01106.
- 2-Acyl-sn-glycero-3-phosphoethanolamine (n-C18:0) [periplasm] => 2-Acyl-sn-glycero-3-phosphoethanolamine (n-C18:0) [cytosol]. 2-Acyl-sn-glycero-3-phosphoethanolamine (n-C18:0) transporter via facilitated diffusion (periplasm), encoded by MLEJPJDI_01106.
- 2-Acyl-sn-glycero-3-phosphoethanolamine (n-C18:1) [periplasm] => 2-Acyl-sn-glycero-3-phosphoethanolamine (n-C18:1) [cytosol]. 2-Acyl-sn-glycero-3-phosphoethanolamine (n-C18:1) transporter via facilitated diffusion (periplasm), encoded by MLEJPJDI_01106.
- 2-Acyl-sn-glycero-3-phosphoglycerol (n-C12:0) [periplasm] => 2-Acyl-sn-glycero-3-phosphoglycerol (n-C12:0) [cytosol]. 2-Acyl-sn-glycero-3-phosphoglycerol (n-C12:0) transporter via facilitated diffusion (periplasm), encoded by MLEJPJDI_01106.
- 2-Acyl-sn-glycero-3-phosphoglycerol (n-C14:0) [periplasm] => 2-Acyl-sn-glycero-3-phosphoglycerol (n-C14:0) [cytosol]. 2-Acyl-sn-glycero-3-phosphoglycerol (n-C14:0) transporter via facilitated diffusion (periplasm), encoded by MLEJPJDI_01106.
- 2-Acyl-sn-glycero-3-phosphoglycerol (n-C14:1) [periplasm] => 2-Acyl-sn-glycero-3-phosphoglycerol (n-C14:1) [cytosol]. 2-Acyl-sn-glycero-3-phosphoglycerol (n-C14:1) transporter via facilitated diffusion (periplasm), encoded by MLEJPJDI_01106.
- 2-Acyl-sn-glycero-3-phosphoglycerol (n-C16:0) [periplasm] => 2-Acyl-sn-glycero-3-phosphoglycerol (n-C16:0) [cytosol]. 2-Acyl-sn-glycero-3-phosphoglycerol (n-C16:0) transporter via facilitated diffusion (periplasm), encoded by MLEJPJDI_01106.
- 2-Acyl-sn-glycero-3-phosphoglycerol (n-C16:1) [periplasm] => 2-Acyl-sn-glycero-3-phosphoglycerol (n-C16:1) [cytosol]. 2-Acyl-sn-glycero-3-phosphoglycerol (n-C16:1) transporter via facilitated diffusion (periplasm), encoded by MLEJPJDI_01106.
- 2-Acyl-sn-glycero-3-phosphoglycerol (n-C18:0) [periplasm] => 2-Acyl-sn-glycero-3-phosphoglycerol (n-C18:0) [cytosol]. 2-Acyl-sn-glycero-3-phosphoglycerol (n-C18:0) transporter via facilitated diffusion (periplasm), encoded by MLEJPJDI_01106.
- 2-Acyl-sn-glycero-3-phosphoglycerol (n-C18:1) [periplasm] => 2-Acyl-sn-glycero-3-phosphoglycerol (n-C18:1) [cytosol]. 2-Acyl-sn-glycero-3-phosphoglycerol (n-C18:1) transporter via facilitated diffusion (periplasm), encoded by MLEJPJDI_01106.
- 2-Dehydro-D-gluconate [periplasm] + H+ [periplasm] => 2-Dehydro-D-gluconate [cytosol] + H+ [cytosol]. 2 ketogluconate transporter, encoded by MLEJPJDI_02025.
- 2-Oxobutanoate [periplasm] + H+ [periplasm] => 2-Oxobutanoate [cytosol] + H+ [cytosol]. 2-oxobutanoate transport out via proton symport (periplasm), no gene assigned.
- D-Glycerate 2-phosphate [periplasm] + Phosphate [cytosol] => D-Glycerate 2-phosphate [cytosol] + Phosphate [periplasm]. D Glycerate 2 phosphate phosphate antiporter periplasm, no gene assigned.
- 3-Phospho-D-glycerate [periplasm] + Phosphate [cytosol] => 3-Phospho-D-glycerate [cytosol] + Phosphate [periplasm]. 3 Phospho D glycerate phosphate antiporter periplasm, no gene assigned.
- 3,4-Dihydroxybenzoate [periplasm] + H+ [periplasm] => 3,4-Dihydroxybenzoate [cytosol] + H+ [cytosol]. 3,4DHBZ1t LPAREN pp RPAREN, encoded by MLEJPJDI_04037.
- 4-aminobenzoyl-glutamate [periplasm] + H+ [periplasm] => 4-aminobenzoyl-glutamate [cytosol] + H+ [cytosol]. P-aminobenzoyl glutamate:H+ symporter, encoded by MLEJPJDI_02360.
- 4-Hydroxyphenylacetate [periplasm] + H+ [periplasm] => 4-Hydroxyphenylacetate [cytosol] + H+ [cytosol]. 4 hydroxyphenylacetate transport in via proton symport periplasm, encoded by MLEJPJDI_01245.
- 4 Hydroxyphenylacetic acid C8H8O3 [periplasm] + H+ [periplasm] => 4 Hydroxyphenylacetic acid C8H8O3 [cytosol] + H+ [cytosol]. 4 hydroxyphenylacetate transport in via proton symport periplasm, encoded by MLEJPJDI_01245.
- 4-Hydroxy-L-threonine [periplasm] + H+ [periplasm] => 4-Hydroxy-L-threonine [cytosol] + H+ [cytosol]. 4-hydroxy-L-threonine transport, no gene assigned.
- 4 Oxopentanoate [periplasm] + Sodium [periplasm] => 4 Oxopentanoate [cytosol] + Sodium [cytosol]. 4 Oxopentanoate transport via Na symport, encoded by MLEJPJDI_02339.
- 5-Dehydro-D-gluconate [periplasm] + H+ [periplasm] => 5-Dehydro-D-gluconate [cytosol] + H+ [cytosol]. 5-Dehydro-D-gluconate transport via proton symport, reversible (periplasm), encoded by MLEJPJDI_01424.
- 5-Methylthio-D-ribose [periplasm] + H+ [periplasm] => 5-Methylthio-D-ribose [cytosol] + H+ [cytosol]. 5-Methylthio-D-ribose transport via proton symport (periplasm), no gene assigned.
- Acetoacetate [periplasm] + H+ [periplasm] => Acetoacetate [cytosol] + H+ [cytosol]. Acetoacetate transport via proton symport  (periplasm), no gene assigned.
- N-Acetylneuraminate [periplasm] + H+ [periplasm] => N-Acetylneuraminate [cytosol] + H+ [cytosol]. N-acetylneuraminate proton symport (periplasm), encoded by MLEJPJDI_01985.
- Cis-Aconitate [periplasm] + Sodium [periplasm] => Cis-Aconitate [cytosol] + Sodium [cytosol]. Citrate transport via sodium symport  periplasm, no gene assigned.
- O-Acetyl-L-serine [cytosol] => O-Acetyl-L-serine [periplasm]. O-Acetyl-L-serine export via facilitated transport, encoded by MLEJPJDI_00722 or MLEJPJDI_01632 or MLEJPJDI_02016 or MLEJPJDI_04587.
- Acetate [periplasm] + H+ [periplasm] => Acetate [cytosol] + H+ [cytosol]. Acetate reversible transport via proton symport (periplasm), encoded by MLEJPJDI_02660.
- Acetate [periplasm] + Sodium [periplasm] => Acetate [cytosol] + Sodium [cytosol]. Na+/Acetate symport (periplasm), encoded by MLEJPJDI_02338.
- Adenine [periplasm] + H+ [periplasm] => Adenine [cytosol] + H+ [cytosol]. Adenine transport via proton symport (reversible) (periplasm), encoded by MLEJPJDI_00385 or MLEJPJDI_01923 or MLEJPJDI_01987.
- Adenosine [periplasm] + H+ [periplasm] => Adenosine [cytosol] + H+ [cytosol]. Adenosine transport in via proton symport (periplasm), encoded by MLEJPJDI_00740 or MLEJPJDI_04631.
- 2-Aminoethylphosphonate [periplasm] + ATP [cytosol] + H2O [cytosol] => 2-Aminoethylphosphonate [cytosol] + ADP [cytosol] + H+ [cytosol] + Phosphate [cytosol]. AEP transport via ABC system periplasm, encoded by MLEJPJDI_00396 or (MLEJPJDI_01281 and MLEJPJDI_04825 and MLEJPJDI_04826) or (MLEJPJDI_01697 and MLEJPJDI_02293 and MLEJPJDI_04453).
- (2R,4S)-2-methyl-2,3,3,4-tetrahydroxytetrahydrofuran [cytosol] => (2R,4S)-2-methyl-2,3,3,4-tetrahydroxytetrahydrofuran [periplasm]. Quorum signal AI-2 exporter, encoded by MLEJPJDI_01699.
- 2-Oxoglutarate [periplasm] + H+ [periplasm] => 2-Oxoglutarate [cytosol] + H+ [cytosol]. 2-oxoglutarate reversible transport via symport (periplasm), encoded by MLEJPJDI_00956.
- D-Alanyl-D-alanine [periplasm] + ATP [cytosol] + H2O [cytosol] => ADP [cytosol] + D-Alanyl-D-alanine [cytosol] + H+ [cytosol] + Phosphate [cytosol]. D-alanyl-D-alanine (DalaDala) transport via ABC system (periplasm), encoded by (MLEJPJDI_00927 and MLEJPJDI_01773 and MLEJPJDI_03873 and MLEJPJDI_03874) or (MLEJPJDI_00927 and MLEJPJDI_01773 and MLEJPJDI_03873 and MLEJPJDI_04194) or (MLEJPJDI_00928 and MLEJPJDI_01773 and MLEJPJDI_03873 and MLEJPJDI_04194) or (MLEJPJDI_00927 and MLEJPJDI_01773 and MLEJPJDI_03873 and MLEJPJDI_03874 and MLEJPJDI_04194) or (MLEJPJDI_00928 and MLEJPJDI_01773 and MLEJPJDI_03873 and MLEJPJDI_03938 and MLEJPJDI_04194) or (MLEJPJDI_02097 and MLEJPJDI_02098 and MLEJPJDI_02099 and MLEJPJDI_02100 and MLEJPJDI_02101).
- Allantoin [periplasm] + H+ [periplasm] => Allantoin [cytosol] + H+ [cytosol]. Allantoin transport in via proton symport (periplasm), encoded by MLEJPJDI_02838.
- D-Allose [periplasm] + ATP [cytosol] + H2O [cytosol] => ADP [cytosol] + D-Allose [cytosol] + H+ [cytosol] + Phosphate [cytosol]. D-allose transport via ABC system (periplasm), encoded by MLEJPJDI_04806.
- Ampicillin [periplasm] => Ampicillin [cytosol]. Ampicilin transport  periplasm, no gene assigned.
- L-Asparagine [periplasm] + H+ [periplasm] => L-Asparagine [cytosol] + H+ [cytosol]. L-asparagine reversible transport via proton symport (periplasm), encoded by MLEJPJDI_00802.
- Arsenite [cytosol] + ATP [cytosol] + H2O [cytosol] => ADP [cytosol] + Arsenite [periplasm] + H+ [cytosol] + Phosphate [cytosol]. Arsenite efflux via ATP hydrolysis (periplasm) (EC 3.6.3.16), encoded by MLEJPJDI_00609.
- Arsenate [periplasm] + H+ [periplasm] => Arsenate [cytosol] + H+ [cytosol]. Arsenate reversible transport via symport (periplasm), encoded by MLEJPJDI_03261.
- L-Aspartate [periplasm] + ATP [cytosol] + H2O [cytosol] => ADP [cytosol] + L-Aspartate [cytosol] + H+ [cytosol] + Phosphate [cytosol]. L-aspartate transport via ABC system (periplasm) (EC 3.6.3.21), encoded by (MLEJPJDI_02396 and MLEJPJDI_02398) or (MLEJPJDI_01555 and MLEJPJDI_01556 and MLEJPJDI_01557 and MLEJPJDI_01558) or (MLEJPJDI_03144 and MLEJPJDI_03145 and MLEJPJDI_03146 and MLEJPJDI_03147).
- L-Aspartate [periplasm] + 2 H+ [periplasm] => L-Aspartate [cytosol] + 2 H+ [cytosol]. Aspartate transport via proton symport (2 H) (periplasm), encoded by MLEJPJDI_02118.
- L-Aspartate [periplasm] + 3 H+ [periplasm] => L-Aspartate [cytosol] + 3 H+ [cytosol]. L-asparate transport via proton symport (3 H) (periplasm), encoded by MLEJPJDI_02463.
- L-Aspartate [periplasm] + H+ [periplasm] => L-Aspartate [cytosol] + H+ [cytosol]. L-aspartate transport in via proton symport (periplasm), encoded by MLEJPJDI_02342.
- Beta-Alanine [periplasm] + H+ [periplasm] => Beta-Alanine [cytosol] + H+ [cytosol]. Beta-alanine transport in via proton symport (periplasm), encoded by MLEJPJDI_03478 or MLEJPJDI_04248.
- ATP [cytosol] + H2O [cytosol] + Bicarbonate [periplasm] => ADP [cytosol] + H+ [cytosol] + Bicarbonate [cytosol] + Phosphate [cytosol]. Bicarbonate transport via ABC system (periplasm), encoded by MLEJPJDI_00213 and MLEJPJDI_00214.
- Biotin [periplasm] + H+ [periplasm] => Biotin [cytosol] + H+ [cytosol]. Biotin transport via proton symport (periplasm), no gene assigned.
- Butanol [periplasm] + H+ [periplasm] => Butanol [cytosol] + H+ [cytosol]. Butanol transport via proton symport (periplasm), no gene assigned.
- ATP [cytosol] + Butanesulfonate [periplasm] + H2O [cytosol] => ADP [cytosol] + Butanesulfonate [cytosol] + H+ [cytosol] + Phosphate [cytosol]. Butanesulfonate transport via ABC system (periplasm), encoded by MLEJPJDI_03431 or MLEJPJDI_04344 or (MLEJPJDI_03428 and MLEJPJDI_03431) or (MLEJPJDI_03429 and MLEJPJDI_03431) or (MLEJPJDI_04342 and MLEJPJDI_04343) or (MLEJPJDI_01628 and MLEJPJDI_01629 and MLEJPJDI_01630) or (MLEJPJDI_03428 and MLEJPJDI_03429 and MLEJPJDI_03431) or (MLEJPJDI_03428 and MLEJPJDI_03429 and MLEJPJDI_04618).
- Benzyl alcohol [periplasm] + H+ [periplasm] => Benzyl alcohol [cytosol] + H+ [cytosol]. Benzyl alcohol transport in via proton symport (periplasm), no gene assigned.
- Benzaldehyde [periplasm] + H+ [periplasm] => Benzaldehyde [cytosol] + H+ [cytosol]. Benzaldehyde transport in via proton symport (periplasm), no gene assigned.
- Benzoate [periplasm] + H+ [periplasm] => Benzoate [cytosol] + H+ [cytosol]. Benzoate transport in via proton symport (periplasm), no gene assigned.
- ATP [cytosol] + Calcium [periplasm] + H2O [cytosol] => ADP [cytosol] + Calcium [cytosol] + H+ [cytosol] + Phosphate [cytosol]. Calcium transport via ABC system (periplasm) (EC 3.6.3.8), encoded by MLEJPJDI_04469 or MLEJPJDI_04473.
- Cadmium [cytosol] + H+ [periplasm] + Potassium [periplasm] => Cadmium [periplasm] + H+ [cytosol] + Potassium [cytosol]. Cadmium (Cd+2) transport out via proton antiport (periplasm), encoded by MLEJPJDI_04471 or MLEJPJDI_04502.
- ATP [cytosol] + Cys Gly [periplasm] + H2O [cytosol] => ADP [cytosol] + Cys Gly [cytosol] + H+ [cytosol] + Phosphate [cytosol]. L-Cysteinylglycine (Cys-Gly) transport via ABC system (periplasm), encoded by (MLEJPJDI_00928 and MLEJPJDI_01773 and MLEJPJDI_03873 and MLEJPJDI_04194) or (MLEJPJDI_00928 and MLEJPJDI_01773 and MLEJPJDI_03873 and MLEJPJDI_03938 and MLEJPJDI_04194) or (MLEJPJDI_02097 and MLEJPJDI_02098 and MLEJPJDI_02099 and MLEJPJDI_02100 and MLEJPJDI_02101).
- Chloramphenicol [periplasm] => Chloramphenicol [cytosol]. Chloramphenicol transport via diffusion  periplasm to cytosol, no gene assigned.
- CO2 [periplasm] <=> CO2 [cytosol]. CO2 transporter via diffusion (periplasm), spontaneous (no gene).
- Co2+ [cytosol] + H+ [periplasm] + Potassium [periplasm] => Co2+ [periplasm] + H+ [cytosol] + Potassium [cytosol]. Cobalt transport out via proton antiporter (periplasm), encoded by MLEJPJDI_04471 or MLEJPJDI_04502.
- Creatine cytosol [periplasm] + H+ [periplasm] => Creatine cytosol [cytosol] + H+ [cytosol]. Creatine transport via proton symport  reversible  periplasm, encoded by MLEJPJDI_04577.
- ATP [cytosol] + L-Carnitine [periplasm] + H2O [cytosol] => ADP [cytosol] + L-Carnitine [cytosol] + H+ [cytosol] + Phosphate [cytosol]. L-carnitine transport via ABC system (periplasm), encoded by (MLEJPJDI_00943 and MLEJPJDI_00944) or (MLEJPJDI_00943 and MLEJPJDI_00944 and MLEJPJDI_00945) or (MLEJPJDI_04002 and MLEJPJDI_04003 and MLEJPJDI_04005) or (MLEJPJDI_04003 and MLEJPJDI_04004 and MLEJPJDI_04005).
- L-Carnitine [periplasm] + H+ [periplasm] => L-Carnitine [cytosol] + H+ [cytosol]. L-carnitine outward transport (H+ antiport), encoded by MLEJPJDI_01707 or MLEJPJDI_02659.
- L-Carnitine [periplasm] + Gamma-butyrobetaine [cytosol] => L-Carnitine [cytosol] + Gamma-butyrobetaine [periplasm]. Carnitine/butyrobetaine antiporter (periplasm), no gene assigned.
- ATP [cytosol] + Chromate [periplasm] + H2O [cytosol] => ADP [cytosol] + Chromate [cytosol] + H+ [cytosol] + Phosphate [cytosol]. Chromate transport via ABC system (periplasm), encoded by MLEJPJDI_04453.
- Cytosine [periplasm] + H+ [periplasm] => Cytosine [cytosol] + H+ [cytosol]. Cytosine transport in via proton symport (periplasm), encoded by MLEJPJDI_04120.
- ATP [cytosol] + Crotonobetaine [periplasm] + H2O [cytosol] => ADP [cytosol] + Crotonobetaine [cytosol] + H+ [cytosol] + Phosphate [cytosol]. Crotonobetaine transport via ABC system (periplasm), encoded by (MLEJPJDI_00943 and MLEJPJDI_00944) or (MLEJPJDI_00943 and MLEJPJDI_00944 and MLEJPJDI_00945).
- Crotonobetaine [periplasm] + H+ [periplasm] <=> Crotonobetaine [cytosol] + H+ [cytosol]. Cronobetaine outward transport (H+ antiport), encoded by MLEJPJDI_01707 or MLEJPJDI_02659.
- Hydrogen cyanide [periplasm] + H+ [periplasm] => Hydrogen cyanide [cytosol] + H+ [cytosol]. Cyanate transport via proton symport  periplasm, encoded by MLEJPJDI_04297 or MLEJPJDI_04699.
- Cyanate [periplasm] + H+ [periplasm] => Cyanate [cytosol] + H+ [cytosol]. Cyanate transport via proton symport (periplasm), encoded by MLEJPJDI_02907.
- ATP [cytosol] + D-Cysteine [periplasm] + H2O [cytosol] => ADP [cytosol] + D-Cysteine [cytosol] + H+ [cytosol] + Phosphate [cytosol]. D-cysteine uptake via ABC system (periplasm), no gene assigned.
- Cytidine [periplasm] + H+ [periplasm] => Cytidine [cytosol] + H+ [cytosol]. Cytidine transport in via proton symport (periplasm), encoded by MLEJPJDI_00740 or MLEJPJDI_04631.
- Deoxyadenosine [periplasm] + H+ [periplasm] => Deoxyadenosine [cytosol] + H+ [cytosol]. Deoxyadenosine transport in via proton symport (periplasm), encoded by MLEJPJDI_00740 or MLEJPJDI_04631.
- D-Alanine [periplasm] + ATP [cytosol] + H2O [cytosol] => ADP [cytosol] + D-Alanine [cytosol] + H+ [cytosol] + Phosphate [cytosol]. D-alanine transport via ABC peptide transporter, encoded by MLEJPJDI_00378 and MLEJPJDI_00379 and MLEJPJDI_00380 and MLEJPJDI_00381 and MLEJPJDI_00382.
- D-Alanine [periplasm] + H+ [periplasm] => D-Alanine [cytosol] + H+ [cytosol]. D-alanine transport in via proton symport (periplasm), encoded by MLEJPJDI_03478.
- Meso-2,6-Diaminoheptanedioate [periplasm] + ATP [cytosol] + H2O [cytosol] => Meso-2,6-Diaminoheptanedioate [cytosol] + ADP [cytosol] + H+ [cytosol] + Phosphate [cytosol]. M-diaminopimelic acid ABC transport (periplasm), encoded by MLEJPJDI_00310.
- Deoxycytidine [periplasm] + H+ [periplasm] => Deoxycytidine [cytosol] + H+ [cytosol]. Deoxycytidine transport in via proton symport (periplasm), encoded by MLEJPJDI_00740 or MLEJPJDI_04631.
- 2-Dehydro-3-deoxy-D-gluconate [periplasm] + H+ [periplasm] => 2-Dehydro-3-deoxy-D-gluconate [cytosol] + H+ [cytosol]. 2-dehydro-3-deoxy-D-gluconate transport via proton symport, reversible (periplasm), encoded by MLEJPJDI_00021.
- Deoxyguanosine [periplasm] + H+ [periplasm] => Deoxyguanosine [cytosol] + H+ [cytosol]. Deoxyguanosine transport in via proton symport (periplasm), encoded by MLEJPJDI_04631.
- Deoxyinosine [periplasm] + H+ [periplasm] => Deoxyinosine [cytosol] + H+ [cytosol]. Deoxyinosine transport in via proton symport (periplasm), encoded by MLEJPJDI_04631.
- Deoxyribose [periplasm] + H+ [periplasm] => Deoxyribose [cytosol] + H+ [cytosol]. Deoxy D ribose transport via proton symport periplasm, encoded by MLEJPJDI_02634.
- H+ [periplasm] + D-Serine [periplasm] => H+ [cytosol] + D-Serine [cytosol]. D-serine transport in via proton symport (periplasm), encoded by MLEJPJDI_03478.
- Deoxyuridine [periplasm] + H+ [periplasm] => Deoxyuridine [cytosol] + H+ [cytosol]. Deoxyuridine transport in via proton symport (periplasm), encoded by MLEJPJDI_00740 or MLEJPJDI_04631.
- 1-deoxy-D-xylulose [periplasm] + H+ [periplasm] => 1-deoxy-D-xylulose [cytosol] + H+ [cytosol]. 1-deoxy-d-xyluose transport, no gene assigned.
- H+ [periplasm] + D-Lactate [periplasm] => H+ [cytosol] + D-Lactate [cytosol]. D-lactate transport via proton symport (periplasm), no gene assigned.
- Ethanolamine [periplasm] + H+ [periplasm] => Ethanolamine [cytosol] + H+ [cytosol]. Ethanolamine transport in via proton symport, encoded by MLEJPJDI_02943.
- ATP [cytosol] + Ethanesulfonate [periplasm] + H2O [cytosol] => ADP [cytosol] + Ethanesulfonate [cytosol] + H+ [cytosol] + Phosphate [cytosol]. Ethanesulfonate transport via ABC system (periplasm), encoded by MLEJPJDI_03431 or MLEJPJDI_04344 or (MLEJPJDI_03428 and MLEJPJDI_03431) or (MLEJPJDI_03429 and MLEJPJDI_03431) or (MLEJPJDI_04342 and MLEJPJDI_04343) or (MLEJPJDI_03428 and MLEJPJDI_03429 and MLEJPJDI_03431) or (MLEJPJDI_03428 and MLEJPJDI_03429 and MLEJPJDI_04618).
- Ethanol [periplasm] <=> Ethanol [cytosol]. Ethanol reversible transport via diffusion (periplasm), spontaneous (no gene).
- D-Fructose 6-phosphate [periplasm] + 2 Phosphate [cytosol] => D-Fructose 6-phosphate [cytosol] + 2 Phosphate [periplasm]. Fructose-6-phosphate transport via phosphate antiport (periplasm), encoded by MLEJPJDI_00315.
- ATP [cytosol] + CoA [cytosol] + H+ [periplasm] + Isobutyrate [periplasm] => AMP [cytosol] + H+ [cytosol] + Isobutyryl-CoA [cytosol] + Diphosphate [cytosol]. Fatty-acid--CoA ligase (isobutanoate transport via vectoral Co-A coupling), no gene assigned.
- ATP [cytosol] + Butyrate (n-C4:0) [periplasm] + CoA [cytosol] + H+ [periplasm] => AMP [cytosol] + Butanoyl-CoA [cytosol] + H+ [cytosol] + Diphosphate [cytosol]. Fatty-acid--CoA ligase (butanoate transport via vectoral Co-A coupling), no gene assigned.
- 3-Methylbutanoic acid [periplasm] + ATP [cytosol] + CoA [cytosol] + H+ [periplasm] => AMP [cytosol] + H+ [cytosol] + Isovaleryl-CoA [cytosol] + Diphosphate [cytosol]. Fatty-acid--CoA ligase (isovalerate transport via vectoral Co-A coupling), no gene assigned.
- ATP [cytosol] + CoA [cytosol] + H+ [periplasm] + Pentanoate [periplasm] => AMP [cytosol] + H+ [cytosol] + Diphosphate [cytosol] + Pentanoyl-CoA [cytosol]. Fatty-acid--CoA ligase (pentanoate / valerate transport via vectoral Co-A coupling), encoded by MLEJPJDI_03504.
- FAD [cytosol] => FAD [periplasm]. FAD transporter, periplasm, encoded by MLEJPJDI_00377.
- Formaldehyde [periplasm] <=> Formaldehyde [cytosol]. Formaldehyde transport via diffusion (periplasm), spontaneous (no gene).
- Iron (Fe3+) [periplasm] + GTP [cytosol] + H2O [cytosol] => Iron (Fe3+) [cytosol] + GDP [cytosol] + H+ [cytosol] + Phosphate [cytosol]. Iron (III) transport via ABC system (GTP) (periplasm), encoded by MLEJPJDI_00846.
- ATP [cytosol] + Enterochelin [cytosol] + H2O [cytosol] => ADP [cytosol] + Enterochelin [periplasm] + H+ [cytosol] + Phosphate [cytosol]. Enterochelin transport2 via ABC system periplasm, encoded by MLEJPJDI_01418.
- Enterochelin [cytosol] + H+ [periplasm] => Enterochelin [periplasm] + H+ [cytosol]. Enterochelin transport (secretion), encoded by MLEJPJDI_02518.
- FMN C17H19N4O9P [cytosol] => FMN C17H19N4O9P [periplasm]. FMN transporter, periplasm, encoded by MLEJPJDI_00377.
- Formamide [cytosol] <=> Formamide [periplasm]. Formamide transport, no gene assigned.
- Fructoselysine [periplasm] + H+ [periplasm] => Fructoselysine [cytosol] + H+ [cytosol]. Fructoselysine transport via proton symport (periplasm), no gene assigned.
- D-Fructuronate [periplasm] + H+ [periplasm] => D-Fructuronate [cytosol] + H+ [cytosol]. D-fructuronate transport via proton symport, reversible (periplasm), no gene assigned.
- L-Fucose [periplasm] + H+ [periplasm] => L-Fucose [cytosol] + H+ [cytosol]. L-fucose transport via proton symport (periplasm), encoded by MLEJPJDI_04494.
- Fumarate [periplasm] + 2 H+ [periplasm] => Fumarate [cytosol] + 2 H+ [cytosol]. Fumarate transport via proton symport (2 H) (periplasm), encoded by MLEJPJDI_02118.
- Fumarate [periplasm] + Succinate [cytosol] <=> Fumarate [cytosol] + Succinate [periplasm]. Succinate:fumarate antiporter (periplasm), encoded by MLEJPJDI_02463.
- Succinate [periplasm] <=> Succinate [cytosol]. Succinate transport via diffusion in (periplasm), no gene assigned.
- Citrate [periplasm] + Succinate [cytosol] => Citrate [cytosol] + Succinate [periplasm]. Citrate transport via succinate antiport (periplasm), encoded by MLEJPJDI_04815.
- Citrate [cytosol] + H+ [periplasm] => Citrate [periplasm] + H+ [cytosol]. Citrate transport out via proton antiport (periplasm), no gene assigned.
- Citrate [periplasm] + H+ [periplasm] => Citrate [cytosol] + H+ [cytosol]. Citrate proton symport periplasm, encoded by MLEJPJDI_01345 or MLEJPJDI_02454 or MLEJPJDI_04025.
- 2 H+ [periplasm] + Succinate [periplasm] => 2 H+ [cytosol] + Succinate [cytosol]. Succinate transport via proton symport (2 H) (periplasm), encoded by MLEJPJDI_02118 or MLEJPJDI_02660.
- Succinate [cytosol] + L-tartrate [periplasm] <=> Succinate [periplasm] + L-tartrate [cytosol]. Tartrate/succinate antiporter (periplasm), encoded by MLEJPJDI_03642.
- 3 H+ [periplasm] + Succinate [periplasm] => 3 H+ [cytosol] + Succinate [cytosol]. Succintate transport via proton symport (3 H) (periplasm), encoded by MLEJPJDI_02463.
- Fumarate [periplasm] + 3 H+ [periplasm] => Fumarate [cytosol] + 3 H+ [cytosol]. Fumarate transport via proton symport (3 H) (periplasm), encoded by MLEJPJDI_02463.
- ATP [cytosol] + Sn-Glycero-3-phosphocholine [periplasm] + H2O [cytosol] => ADP [cytosol] + Sn-Glycero-3-phosphocholine [cytosol] + H+ [cytosol] + Phosphate [cytosol]. Sn-glycerol-3-phosphocholine transport via ABC system (periplasm), encoded by MLEJPJDI_02279 and MLEJPJDI_02280 and MLEJPJDI_02281 and MLEJPJDI_02282.
- ATP [cytosol] + Sn-Glycero-3-phosphoethanolamine [periplasm] + H2O [cytosol] => ADP [cytosol] + Sn-Glycero-3-phosphoethanolamine [cytosol] + H+ [cytosol] + Phosphate [cytosol]. Sn-glycerol-3-phosphoethanolamine transport via ABC system (periplasm), encoded by MLEJPJDI_02279 and MLEJPJDI_02280 and MLEJPJDI_02281 and MLEJPJDI_02282.
- ATP [cytosol] + Glycerophosphoglycerol [periplasm] + H2O [cytosol] => ADP [cytosol] + Glycerophosphoglycerol [cytosol] + H+ [cytosol] + Phosphate [cytosol]. Sn-glycerol-3-phosphoglycerol transport via ABC system (periplasm), encoded by MLEJPJDI_02279 and MLEJPJDI_02280 and MLEJPJDI_02281 and MLEJPJDI_02282.
- ATP [cytosol] + Sn-Glycero-3-phospho-1-inositol [periplasm] + H2O [cytosol] => ADP [cytosol] + Sn-Glycero-3-phospho-1-inositol [cytosol] + H+ [cytosol] + Phosphate [cytosol]. Sn-glycerol-3-phosphoethanolamine transport via ABC system (periplasm), encoded by MLEJPJDI_02279 and MLEJPJDI_02280 and MLEJPJDI_02281 and MLEJPJDI_02282.
- ATP [cytosol] + Glycerophosphoserine [periplasm] + H2O [cytosol] => ADP [cytosol] + Glycerophosphoserine [cytosol] + H+ [cytosol] + Phosphate [cytosol]. Sn-glycerol-3-phosphoserine transport via ABC system (periplasm), encoded by MLEJPJDI_02279 and MLEJPJDI_02280 and MLEJPJDI_02281 and MLEJPJDI_02282.
- D-Glucose 6-phosphate [periplasm] + 2 Phosphate [cytosol] => D-Glucose 6-phosphate [cytosol] + 2 Phosphate [periplasm]. Glucose-6-phosphate transport via phosphate antiport (periplasm), encoded by MLEJPJDI_00315.
- L-Galactonate [periplasm] + H+ [periplasm] => L-Galactonate [cytosol] + H+ [cytosol]. L-galactonate transport via proton symport (periplasm), encoded by MLEJPJDI_01767.
- D-Galactonate [periplasm] + H+ [periplasm] => D-Galactonate [cytosol] + H+ [cytosol]. D-galactonate transport via proton symport (periplasm), encoded by MLEJPJDI_02012.
- D-Galactarate [periplasm] + H+ [periplasm] => D-Galactarate [cytosol] + H+ [cytosol]. D-galactarte transport via proton symport, reversible (periplasm), encoded by MLEJPJDI_01066 or MLEJPJDI_02448 or MLEJPJDI_02747 or MLEJPJDI_03950.
- D-Galacturonate [periplasm] + H+ [periplasm] => D-Galacturonate [cytosol] + H+ [cytosol]. D-galacturonate transport via proton symport, reversible (periplasm), encoded by MLEJPJDI_03886 or (MLEJPJDI_04323 and MLEJPJDI_04324 and MLEJPJDI_04325).
- ATP [cytosol] + D-Galactose [periplasm] + H2O [cytosol] => ADP [cytosol] + D-Galactose [cytosol] + H+ [cytosol] + Phosphate [cytosol]. D-galactose transport via ABC system (periplasm) (EC 3.6.3.17), encoded by (MLEJPJDI_00569 and MLEJPJDI_00571) or (MLEJPJDI_03808 and MLEJPJDI_03809) or (MLEJPJDI_00569 and MLEJPJDI_00570 and MLEJPJDI_00571) or (MLEJPJDI_03807 and MLEJPJDI_03809 and MLEJPJDI_03810) or (MLEJPJDI_03807 and MLEJPJDI_03808 and MLEJPJDI_03809 and MLEJPJDI_03810).